654.213 (emmamglass/ProbioticsAndWomensHealth): Nitrogen metabolism
Organism: Aeromonas veronii
9 reactions and 27 genes.
The model file names no subsystems; reactions are grouped by the subsystem or pathway that their identifiers have in BiGG, VMH, KEGG or MetaCyc, so a group may be only a fragment of its pathway.
Gene identifiers with a prefix, such as avr:B565_1851, appear to be sequence matches in KEGG and can belong to other species.

- Carbamate + ATP <-> ADP + Carbamoylphosphate in the cytosol. ATP:carbamate phosphotransferase (EC 2.7.2.2), encoded by avr:B565_1851 or avo:AMS64_22250 or avo:AMS64_12655 or avo:AMS64_12660 or haxi:HAALTHF_04080n.
- N2 + 16 H2O + 16 ATP + 8 Reducedferredoxin <-> 16 ADP + 16 Phosphate + 2 NH3 + 6 H+ + 8 Oxidizedferredoxin + H2 in the cytosol. reduced ferredoxin:dinitrogen oxidoreductase (ATP-hydrolysing) (EC 1.18.6.1), encoded by gpa:GPA_17780 or mvn:Mevan_1152 or mka:MK1416 or dku:Desku_2205.
- Ethylnitronate + O2 + H+ + FMNH2 <-> H2O + FMN + Acetaldehyde + Nitrite in the cytosol. ethylnitronate:oxygen 2-oxidoreductase (nitrite-forming) (EC 1.13.12.16), encoded by avr:B565_0742 or bao:BAMF_2926.
- NH3 + 2 H2O + 6 Cytochrome c3+ <-> Nitrite + 7 H+ + 6 Cytochrome c2+ in the cytosol. ammonia:ferricytochrome-c oxidoreductase (EC 1.7.2.2), encoded by avo:AMS64_08365 or cyo:CD187_22175 or bse:Bsel_1304 or pgb:H744_1c1099 or cavi:CAV_0988 or avo:AMS64_08345 or cbra:A6J81_15195 or prag:EKN56_20175.
- 3 NADH + 4 H+ + Nitrite -> NH4OH + H2O + 3 NAD in the cytosol. ammonium-hydroxide:NADP+ oxidoreductase (EC 1.7.1.4), encoded by aprs:BI364_15200 or drt:Dret_1495 or avr:B565_0092 or lse:F1C12_17550 or avr:B565_0091.
- H+ + Nitrite + Cytochrome c2+ <-> NO + H2O + Cytochrome c3+ in the cytosol. Nitrite Reductase (No-Forming) (EC 1.7.2.1), encoded by put:PT7_3282.
- Oxidized azurin + H2O + NO <-> Reduced azurin + H+ + Nitrite in the cytosol. Nitric-Oxide:Oxidized Azurin Oxidoreductase (EC 1.7.2.1), encoded by put:PT7_3282.
- Hydroxylamine + NADH + 2 H+ -> H2O + NAD + NH3 in the cytosol. Hydroxylamine Reductase (Nadh) (EC 1.7.1.10, 1.7.99.1), encoded by avr:B565_0681.
- R-CN + 2 H2O <-> NH3 + Carboxylic acid in the cytosol. Nitrile aminohydrolase (EC 3.5.5.1, 3.5.5.2, 3.5.5.5), encoded by dar:Daro_3329.

Genes: avo:AMS64_08365, cyo:CD187_22175, bse:Bsel_1304, pgb:H744_1c1099, cavi:CAV_0988, avo:AMS64_08345, cbra:A6J81_15195, prag:EKN56_20175, aprs:BI364_15200, drt:Dret_1495, avr:B565_0092, lse:F1C12_17550, avr:B565_0091, avr:B565_1851, avo:AMS64_22250, avo:AMS64_12655, avo:AMS64_12660, haxi:HAALTHF_04080n, gpa:GPA_17780, mvn:Mevan_1152, mka:MK1416, dku:Desku_2205, avr:B565_0742, bao:BAMF_2926, avr:B565_0681, dar:Daro_3329, put:PT7_3282